Reactions with no subsystem in Homo sapiens (part 17 of 42)
Subsystem of ecHuman-basic (HanhanXioyoge/ECOMAP), a genome-scale metabolic model of Homo sapiens. It holds 8150 reactions and 2328 genes.

3007. MAR06963, EC 1.5.3.13, 1.5.3.16
   H2O + N1,N12-diacetylspermine + O2 => acetamidopropanal + H2O2 + N1-acetylspermidine  (cytosol)
   Genes: SMOX or PAOX

3008. MAR06931, EC 1.4.3.6, 1.4.3.21, 1.4.3.22
   H2O + O2 + spermine => H+ + H2O2 + NH3 + spermine monoaldehyde  (cytosol)
   Genes: AOC1 or AOC3 or AOC2

3009. MAR06934, EC 1.4.3.6, 1.4.3.21, 1.4.3.22
   H2O + O2 + spermine monoaldehyde => H+ + H2O2 + NH3 + spermine dialdehyde  (cytosol)
   Genes: AOC1 or AOC3 or AOC2

3010. (reversible) (MAR06973_REV), EC 1.2.1.-
   H2O + NAD+ + spermine monoaldehyde => 2 H+ + NADH + spermic acid 1  (cytosol)
   Genes: FAR2 or ALDH8A1 or FAR1

3011. MAR06973, EC 1.2.1.-
   2 H+ + NADH + spermic acid 1 => H2O + NAD+ + spermine monoaldehyde  (cytosol)
   Genes: FAR2 or ALDH8A1 or FAR1

3012. MAR08630, EC 1.14.18.1
   2 4-coumarate + O2 => 2 caffeate  (cytosol)
   Genes: TYR

3013. N6,N6,N6-Trimethyl-L-lysine,2-oxoglutarate:oxygen oxidoreductase (3-hydroxylating) (MAR06979), EC 1.14.11.8
   AKG + N6,N6,N6-trimethyl-L-lysine + O2 => 3-hydroxy-N6,N6,N6-trimethyl-L-lysine + CO2 + succinate  (cytosol)
   Genes: TMLHE

3014. MAR06980, EC 2.1.2.1
   3-hydroxy-N6,N6,N6-trimethyl-L-lysine + H+ => 4-trimethylammoniobutanal + glycine  (cytosol)
   Genes: SHMT2

3015. 4-Trimethylammoniobutanal:NAD+ 1-oxidoreductase (MAR06981), EC 1.2.1.47
   4-trimethylammoniobutanal + H2O + NAD+ => gamma-butyrobetaine + 2 H+ + NADH  (cytosol)
   Genes: ALDH9A1

3016. 4-Trimethylammoniobutanoate,2-oxoglutarate:oxygen oxidoreductase (3-hydroxylating) (MAR06982), EC 1.4.11.1
   AKG + gamma-butyrobetaine + O2 => CO2 + L-carnitine + succinate  (cytosol)
   Genes: BBOX1

3017. [procollagen]-L-lysine,2-oxoglutarate:oxygen oxidoreductase (5-hydroxylating) (MAR06983), EC 1.14.11.4
   [protein]-L-lysine + AKG + O2 => CO2 + procollagen-5-hydroxy-L-lysine + succinate  (cytosol)
   Genes: PLOD1 or PLOD3 or PLOD2

3018. UDP-alpha-D-galactose:procollagen-5-hydroxy-L-lysine D-galactosyltransferase (MAR06984), EC 2.4.1.50
   procollagen-5-hydroxy-L-lysine + UDP-galactose => 5-(D-galactosyloxy)-L-lysine-procollagen + H+ + UDP  (cytosol)
   Genes: PLOD3 or COLGALT1 or COLGALT2

3019. UDPglucose:5-(D-galactosyloxy)-L-lysine-procollagen D-glucosyltransferase (MAR06985), EC 2.4.1.66
   5-(D-galactosyloxy)-L-lysine-procollagen + UDP-glucose => 1,2-D-glucosyl-5-D-(galactosyloxy)-L-lysine-procollagen + H+ + UDP  (cytosol)
   Genes: PLOD3

3020. Peptide-L-aspartate,2-oxoglutarate:oxygen oxidoreductase (3-hydroxylating) (MAR09532), EC 1.14.11.16
   AKG + O2 + peptide-L-aspartate => CO2 + peptide-3-hydroxy-L-aspartate + succinate  (cytosol)
   Genes: HIF1AN or ASPH

3021. MAR09553, EC 1.14.11.4
   AKG + O2 + procollagen-L-lysine => CO2 + procollagen-5-hydroxy-L-lysine + succinate  (cytosol)
   Genes: PLOD1 or PLOD3 or PLOD2

3022. L-Erythro-4-Hydroxyglutamate:2-Oxoglutarate Aminotransferase (MAR11399), EC 2.6.1.1
   AKG + L-erythro-4-hydroxyglutamate => 4-hydroxy-2-oxoglutarate + glutamate  (cytosol)
   Genes: GOT1

3023. L-cystine thiocysteine-lyase (deaminating (MAR08683)
   cystine + H2O => H+ + NH3 + pyruvate + thiocysteine  (cytosol)
   Genes: CTH

3024. MAR01087
   H+ + leukotriene E4 => 11-trans-LTE4  (cytosol)

3025. (S)-dihydroorotate amidohydrolase (reversible) (MAR04608_REV), EC 3.5.2.3
   H+ + N-carbamoyl-L-aspartate => (S)-dihydroorotate + H2O  (cytosol)
   Genes: CAD

3026. (S)-dihydroorotate:NAD+ oxidoreductase (MAR04575), EC 1.3.5.2, 1.3.1.14
   (S)-dihydroorotate + FMN => orotate + FMNH2  (cytosol)
   Genes: DHODH

3027. (S)-dihydroorotate:NAD+ oxidoreductase (reversible) (MAR04575_REV), EC 1.3.5.2, 1.3.1.14
   orotate + FMNH2 => (S)-dihydroorotate + FMN  (cytosol)
   Genes: DHODH

3028. (S)-dihydroorotate amidohydrolase (MAR04608), EC 3.5.2.3
   (S)-dihydroorotate + H2O => H+ + N-carbamoyl-L-aspartate  (cytosol)
   Genes: CAD

3029. riboflavin-5-phosphate phosphohydrolase (MAR06507), EC 3.1.3.2
   FMN + H2O => Pi + riboflavin  (cytosol)
   Genes: ACP3 or ACP5 or ACP4 or PXYLP1 or ACP6 or ACP7

3030. ATP:riboflavin 5'-phosphotransferase (MAR06506), EC 2.7.1.26
   ATP + riboflavin => ADP + FMN + H+  (cytosol)
   Genes: RFK

3031. ATP:FMN adenylyltransferase (MAR06508), EC 2.7.7.2
   ATP + FMN + H+ => FAD + PPi  (cytosol)
   Genes: FLAD1 or LENEP

3032. Orotidine-5'-phosphate:diphosphate phospho-alpha-D-ribosyl-transferase (MAR04577), EC 2.4.2.10
   orotate + PRPP => orotidine-5-phosphate + PPi  (cytosol)
   Genes: UMPS

3033. orotidine-5'-phosphate carboxy-lyase (UMP-forming) (MAR04036), EC 4.1.1.23
   H+ + orotidine-5-phosphate => CO2 + UMP  (cytosol)
   Genes: UMPS

3034. MAR08549
   H2O + leukotriene F4 => glutamate + leukotriene E4  (cytosol)

3035. (reversible) (MAR08467_REV), EC 2.7.4.14
   CMP + UTP => CDP + UDP  (cytosol)
   Genes: CMPK1

3036. dolichyl-beta-D-mannosyl-phosphate:protein-serine O-D-mannosyltransferase (MAR08378), EC 2.4.1.109
   dolichyl-phosphate + H+ + O-D-mannosylprotein => [protein]-L-serine + dolichyl-phosphate-D-mannose  (cytosol)
   Genes: POMT2 or POMT1

3037. ATP:pyruvate 2-O-phosphotransferase (MAR04358), EC 2.7.1.40
   ADP + H+ + PEP => ATP + pyruvate  (cytosol)
   Genes: PKM or PKLR

3038. 2-phospho-D-glycerate hydro-lyase (phosphoenolpyruvate-forming) (reversible) (MAR04363_REV), EC 4.2.1.11
   H2O + PEP => 2-phospho-D-glycerate  (cytosol)
   Genes: ENO1 or ENO3 or ENO2

3039. MAR06627, EC 2.7.1.40
   dTDP + H+ + PEP => dTTP + pyruvate  (cytosol)
   Genes: PKM or PKLR

3040. (S)-malate:NAD+ oxidoreductase (MAR04139), EC 1.1.1.37
   H+ + NADH + OAA => malate + NAD+  (cytosol)
   Genes: MDH1 or MDH1B

3041. (S)-malate hydro-lyase (fumarate-forming) (reversible) (MAR04408_REV), EC 4.2.1.2
   malate => fumarate + H2O  (cytosol)
   Genes: FH

3042. Oxaloacetate Decarboxylase (MAR11430)
   H+ + OAA => CO2 + pyruvate  (cytosol)
   Genes: FAHD1

3043. NAD+:protein-L-arginine ADP-D-ribosyltransferase (MAR07623), EC 2.4.2.31
   [protein]-L-arginine + NAD+ => [protein]-omega-N-(ADP-D-ribosyl)-L-arginine + H+ + nicotinamide  (cytosol)
   Genes: SIRT6 or ART4 or ART1 or ART3 or ART5

3044. protein-omega-N-(ADP-D-ribosyl)-L-arginine ADP-ribosylhydrolase (MAR07624), EC 3.2.2.19
   [protein]-omega-N-(ADP-D-ribosyl)-L-arginine + H2O => [protein]-L-arginine + ADP-ribose  (cytosol)
   Genes: ADPRH

3045. NAD+:protein-L-arginine ADP-D-ribosyltransferase (MAR07625), EC 2.4.2.31
   [protein]-L-arginine + H2O + NAD+ => [protein] + H+ + N(omega)-(ADP-D-ribosyl)-L-arginine + nicotinamide  (cytosol)
   Genes: SIRT6 or ART4 or ART1 or ART3 or ART5

3046. Nomega-(ADP-D-ribosyl)-L-arginine ADP-ribosylhydrolase (MAR07626), EC 3.2.2.19
   H2O + N(omega)-(ADP-D-ribosyl)-L-arginine => ADP-ribose + arginine  (cytosol)
   Genes: ADPRH

3047. ADP-ribose ribophosphohydrolase (MAR07144), EC 3.6.1.13, 3.6.1.53
   ADP-ribose + H2O => AMP + 2 H+ + ribose-5-phosphate  (cytosol)
   Genes: NUDT5 or ADPRM or NUDT9

3048. ATP:D-ribose 5-phosphotransferase (MAR04350), EC 2.7.1.15
   ADP + H+ + ribose-5-phosphate => ATP + ribose  (cytosol)
   Genes: RBKS

3049. ATP:D-ribose 5-phosphotransferase (reversible) (MAR04350_REV), EC 2.7.1.15
   ATP + ribose => ADP + H+ + ribose-5-phosphate  (cytosol)
   Genes: RBKS

3050. D-ribose-5-phosphate aldose-ketose-isomerase (MAR04352), EC 5.3.1.6
   ribose-5-phosphate => ribulose-5-phosphate  (cytosol)
   Genes: RPIA

3051. D-Ribose 1,5-phosphomutase (reversible) (MAR04354_REV), EC 5.4.2.2, 5.4.2.7
   ribose-5-phosphate => ribose-1-phosphate  (cytosol)
   Genes: PGM2

3052. D-Ribose 1,5-phosphomutase (MAR04354), EC 5.4.2.2, 5.4.2.7
   ribose-1-phosphate => ribose-5-phosphate  (cytosol)
   Genes: PGM2

3053. uracil hydro-lyase (adding D-ribose 5-phosphate (reversible) (MAR07744_REV), EC 4.2.1.70
   ribose-5-phosphate + uracil => H2O + pseudouridine-5-phosphate  (cytosol)
   Genes: RPUSD4

3054. uracil hydro-lyase (adding D-ribose 5-phosphate (MAR07744), EC 4.2.1.70
   H2O + pseudouridine-5-phosphate => ribose-5-phosphate + uracil  (cytosol)
   Genes: RPUSD4

3055. UMP:diphosphate phospho-alpha-D-ribosyltransferase (MAR04343), EC 2.4.2.9
   PRPP + uracil => PPi + UMP  (cytosol)
   Genes: UPRT

3056. 5,6-dihydrouracil:NAD+ oxidoreductase (reversible) (MAR04344_REV), EC 1.3.1.1
   H+ + NADH + uracil => 5,6-Dihydrouracil + NAD+  (cytosol)

3057. 5,6-dihydrouracil:NAD+ oxidoreductase (MAR04344), EC 1.3.1.1
   5,6-Dihydrouracil + NAD+ => H+ + NADH + uracil  (cytosol)

3058. 5,6-Dihydrouracil:NADP+ oxidoreductase (reversible) (MAR04345_REV), EC 1.3.1.2
   H+ + NADPH + uracil => 5,6-Dihydrouracil + NADP+  (cytosol)
   Genes: DPYD

3059. 5,6-Dihydrouracil:NADP+ oxidoreductase (MAR04345), EC 1.3.1.2
   5,6-Dihydrouracil + NADP+ => H+ + NADPH + uracil  (cytosol)
   Genes: DPYD

3060. uridine:phosphate alpha-D-ribosyltransferase (reversible) (MAR04579_REV), EC 2.4.2.3
   ribose-1-phosphate + uracil => Pi + uridine  (cytosol)
   Genes: UPP2 or UPP1

3061. uridine:phosphate alpha-D-ribosyltransferase (MAR04579), EC 2.4.2.3
   Pi + uridine => ribose-1-phosphate + uracil  (cytosol)
   Genes: UPP2 or UPP1

3062. inosine:phosphate alpha-D-ribosyltransferase (reversible) (MAR04574_REV), EC 2.4.2.1
   hypoxanthine + ribose-1-phosphate => inosine + Pi  (cytosol)
   Genes: PNP

3063. inosine:phosphate alpha-D-ribosyltransferase (MAR04574), EC 2.4.2.1
   inosine + Pi => hypoxanthine + ribose-1-phosphate  (cytosol)
   Genes: PNP

3064. IMP:diphosphate phospho-D-ribosyltransferase (MAR04418), EC 2.4.2.8
   hypoxanthine + PRPP => IMP + PPi  (cytosol)
   Genes: HPRT1

3065. inosine 5'-monophosphate phosphohydrolase (MAR04417), EC 3.1.3.5
   H2O + IMP => inosine + Pi  (cytosol)
   Genes: ACP3 or NT5C2 or NT5C1A or NT5C3A or NT5C or NT5E or NT5C3B or RBAK or NT5C1B or NT5M

3066. Insosine Kinase (MAR08975)
   ATP + inosine => ADP + H+ + IMP  (cytosol)

3067. hypoxanthine:NAD+ oxidoreductase (MAR04519), EC 1.17.1.4
   H2O + hypoxanthine + NAD+ => H+ + NADH + xanthine  (cytosol)
   Genes: XDH

3068. xanthine:NAD+ oxidoreductase (MAR04646), EC 1.17.1.4
   H2O + NAD+ + xanthine => H+ + NADH + urate  (cytosol)
   Genes: XDH

3069. Xanthine:oxygen oxidoreductase (MAR04649), EC 1.17.3.2
   H2O + O2 + xanthine => H2O2 + urate  (cytosol)
   Genes: XDH

3070. xanthosine:orthophosphate ribosyltransferase (reversible) (MAR04663_REV), EC 2.4.2.1
   ribose-1-phosphate + xanthine => Pi + xanthosine  (cytosol)
   Genes: PNP

3071. xanthosine:orthophosphate ribosyltransferase (MAR04663), EC 2.4.2.1
   Pi + xanthosine => ribose-1-phosphate + xanthine  (cytosol)
   Genes: PNP

3072. guanosine:phosphate alpha-D-ribosyltransferase (reversible) (MAR04651_REV), EC 2.4.2.15, 2.4.2.1
   guanine + ribose-1-phosphate => guanosine + Pi  (cytosol)
   Genes: PNP

3073. guanosine:phosphate alpha-D-ribosyltransferase (MAR04651), EC 2.4.2.15, 2.4.2.1
   guanosine + Pi => guanine + ribose-1-phosphate  (cytosol)
   Genes: PNP

3074. GMP:diphosphate 5-phospho-alpha-D-ribosyltransferase (MAR04452), EC 2.4.2.8
   guanine + PRPP => GMP + PPi  (cytosol)
   Genes: HPRT1

3075. ATP:GMP phosphotransferase (reversible) (MAR04020_REV), EC 2.7.4.8
   ATP + GMP => ADP + GDP  (cytosol)
   Genes: GUK1

3076. inosine-5'-phosphate:NADP+ oxidoreductase (aminating) (MAR04419), EC 1.7.1.7
   GMP + H+ + NADPH => IMP + NADP+ + NH3  (cytosol)
   Genes: GMPR2 or GMPR

3077. guanosine 5'-monophosphate phosphohydrolase (MAR04449), EC 3.1.3.5
   GMP + H2O => guanosine + Pi  (cytosol)
   Genes: ACP3 or NT5C2 or NT5C1A or NT5C3A or NT5C or NT5E or NT5C3B or RBAK or NT5C1B or NT5M

3078. Guanosine aminohydrolase (MAR05394), EC 3.5.4.15
   guanosine + H2O => NH3 + xanthosine  (cytosol)

3079. Guanine aminohydrolase (MAR04518), EC 3.5.4.3
   guanine + H2O => NH3 + xanthine  (cytosol)
   Genes: GDA

3080. XMP:pyrophosphate phosphoribosyltransferase (MAR04664), EC 2.4.2.22
   PRPP + xanthine => PPi + xanthosine-5-phosphate  (cytosol)
   Genes: HPRT1

3081. Xanthosine-5'-phosphate:ammonia ligase (AMP-forming) (MAR04453), EC 6.3.4.1
   ATP + NH3 + xanthosine-5-phosphate => AMP + GMP + H+ + PPi  (cytosol)
   Genes: GMPS

3082. xanthosine 5'-phosphate phosphohydrolase (MAR04705), EC 3.1.3.5
   H2O + xanthosine-5-phosphate => Pi + xanthosine  (cytosol)
   Genes: ACP3 or NT5C2 or NT5C1A or NT5C3A or NT5C or NT5E or NT5C3B or RBAK or NT5C1B or NT5M

3083. tRNA-guanosine34:queuine tRNA-D-ribosyltransferase (MAR09518), EC 2.4.2.29
   guanine + tRNA-queuine => queuine + tRNA-guanine  (cytosol)
   Genes: QTRT2 or QTRT1

3084. tRNA-guanosine34:queuine tRNA-D-ribosyltransferase (reversible) (MAR09518_REV), EC 2.4.2.29
   queuine + tRNA-guanine => guanine + tRNA-queuine  (cytosol)
   Genes: QTRT2 or QTRT1

3085. S-Adenosyl-L-methionine:tRNA guanine N2-methyltransferase (reversible) (MAR09519_REV), EC 2.1.1.214, 2.1.1.215, 2.1.1.216
   SAM + tRNA-guanine => H+ + SAH + tRNA containing N2-methylguanine  (cytosol)
   Genes: TRMT11 or TRMT1

3086. S-Adenosyl-L-methionine:tRNA guanine N2-methyltransferase (MAR09519), EC 2.1.1.214, 2.1.1.215, 2.1.1.216
   H+ + SAH + tRNA containing N2-methylguanine => SAM + tRNA-guanine  (cytosol)
   Genes: TRMT11 or TRMT1

3087. S-Adenosyl-L-methionine:tRNA guanine N7-methyltransferase (reversible) (MAR09520_REV), EC 2.1.1.33
   SAM + tRNA-guanine => SAH + tRNA containing N7-methylguanine  (cytosol)
   Genes: METTL1

3088. S-Adenosyl-L-methionine:tRNA guanine N7-methyltransferase (MAR09520), EC 2.1.1.33
   SAH + tRNA containing N7-methylguanine => SAM + tRNA-guanine  (cytosol)
   Genes: METTL1

3089. adenosine:phosphate alpha-D-ribosyltransferase (reversible) (MAR08486_REV), EC 2.4.2.1
   adenine + ribose-1-phosphate => adenosine + Pi  (cytosol)
   Genes: PNP

3090. ATP:adenosine 5'-phosphotransferase (MAR04012), EC 2.7.1.20, 2.7.1.74
   adenosine + ATP => ADP + AMP + H+  (cytosol)
   Genes: ADK or DCK

3091. Adenosine aminohydrolase (MAR04481), EC 3.5.4.4
   adenosine + H2O => inosine + NH3  (cytosol)
   Genes: ADA2 or ADA

3092. Se-Adenosylselenohomocysteine hydrolase (reversible) (MAR07136_REV), EC 3.3.1.1
   adenosine + selenohomocysteine => H2O + se-adenosyl-L-selenohomocysteine  (cytosol)
   Genes: AHCY or AHCYL2

3093. Se-Adenosylselenohomocysteine hydrolase (MAR07136), EC 3.3.1.1
   H2O + se-adenosyl-L-selenohomocysteine => adenosine + selenohomocysteine  (cytosol)
   Genes: AHCY or AHCYL2

3094. Adenosine Kinase (MAR07754)
   adenosine + GTP => AMP + GDP + H+  (cytosol)

3095. adenosine:phosphate alpha-D-ribosyltransferase (MAR08486), EC 2.4.2.1
   adenosine + Pi => adenine + ribose-1-phosphate  (cytosol)
   Genes: PNP

3096. Adenine aminohydrolase (MAR09797)
   adenine + H2O => hypoxanthine + NH3  (cytosol)

3097. Hypoxanthine:oxygen oxidoreductase (MAR04520), EC 1.17.3.2
   H2O + hypoxanthine + O2 => H2O2 + xanthine  (cytosol)
   Genes: XDH

3098. MAR08791, EC 2.4.2.1
   H+ + nicotinamide + ribose-1-phosphate => nicotinamide ribonucleoside + Pi  (cytosol)
   Genes: PNP

3099. MAR04265, EC 2.7.1.22
   ATP + nicotinamide ribonucleoside => ADP + H+ + nicotinamide D-ribonucleotide  (cytosol)
   Genes: NMRK2 or NMRK1

3100. Nicotinamide-Nucleotide Adenylyltransferase (MAR01542), EC 2.7.4.6
   ATP + H+ + nicotinamide D-ribonucleotide => NAD+ + PPi  (cytosol)
   Genes: NMNAT2 or NMNAT3

3101. nicotinamide-D-ribonucleotide amidohydrolase (MAR04259), EC 3.5.1.42
   H2O + nicotinamide D-ribonucleotide => H+ + NH3 + nicotinate ribonucleotide  (cytosol)

3102. MAR04264, EC 3.1.3.5
   H2O + nicotinamide D-ribonucleotide => nicotinamide ribonucleoside + Pi  (cytosol)
   Genes: ACP3 or NT5C2 or NT5C1A or NT5C3A or NT5C or NT5E or NT5C3B or NT5C1B or NT5M

3103. (reversible) (MAR08791_REV), EC 2.4.2.1
   nicotinamide ribonucleoside + Pi => H+ + nicotinamide + ribose-1-phosphate  (cytosol)
   Genes: PNP

3104. nicotinamide-D-ribonucleotide:diphosphate phospho-alpha-D-ribosyltransferase (MAR04262), EC 2.4.2.12
   H+ + nicotinamide + PRPP => nicotinamide D-ribonucleotide + PPi  (cytosol)
   Genes: NAMPT

3105. S-Adenosyl-L-methionine:nicotinamide N-methyltransferase (MAR07676), EC 2.1.1.1
   nicotinamide + SAM => 1-methylnicotinamide + SAH  (cytosol)
   Genes: NNMT

3106. Aldehyde:oxygen oxidoreductase (MAR07677), EC 1.2.3.1
   1-methylnicotinamide + H2O + O2 => H+ + H2O2 + N1-methyl-4-pyridone-5-carboxamide  (cytosol)
   Genes: AOX1

3107. Aldehyde:oxygen oxidoreductase (MAR07678), EC 1.2.3.1
   1-methylnicotinamide + H2O + O2 => H+ + H2O2 + N1-methyl-2-pyridone-5-carboxamide  (cytosol)
   Genes: AOX1

3108. NAD+:poly(adenosine diphosphate D-ribose)ADP-D-ribosyltransferase (reversible) (MAR09487_REV), EC 2.4.2.30
   (ADP-D-ribosyl)n-acceptor + H+ + nicotinamide => (ADP-D-ribosyl)n+1-acceptor + NAD+  (cytosol)
   Genes: (TNKS2 and TNKS) or PARP3 or PARP12 or PARP4 or ZC3HAV1 or PARP11 or PARP2 or PARP6 or PARP9 or PARP16 or PARP1 or PARP8 or TIPARP or PARP14 or PARP15 or PARP10

3109. NAD+:poly(adenosine diphosphate D-ribose)ADP-D-ribosyltransferase (MAR09487), EC 2.4.2.30
   (ADP-D-ribosyl)n+1-acceptor + NAD+ => (ADP-D-ribosyl)n-acceptor + H+ + nicotinamide  (cytosol)
   Genes: (TNKS2 and TNKS) or PARP3 or PARP12 or PARP4 or ZC3HAV1 or PARP11 or PARP2 or PARP6 or PARP9 or PARP16 or PARP1 or PARP8 or TIPARP or PARP14 or PARP15 or PARP10

3110. 5-methyltetrahydropteroyltri-L-glutamate:L-selenohomocysteine Se-methyltransferase (MAR09575), EC 2.1.1.13
   5-methyltetrahydropteroyltri-L-glutamate + selenohomocysteine => selenomethionine + tetrahydropteroyltri-L-glutamate  (cytosol)
   Genes: MTR

3111. ATP:uridine 5'-phosphotransferase (MAR05299), EC 2.7.1.48
   ATP + uridine => ADP + H+ + UMP  (cytosol)
   Genes: UCK1 or UCK2 or UCKL1

3112. GTP:uridine 5'-phosphotransferase (MAR05301), EC 2.7.1.48
   GTP + uridine => GDP + H+ + UMP  (cytosol)
   Genes: UCK1 or UCK2 or UCKL1

3113. 5,6-Dihydrouracil amidohydrolase (MAR04346), EC 3.5.2.2
   5,6-Dihydrouracil + H2O => 3-ureidopropionate + H+  (cytosol)
   Genes: DPYSL2 or DPYS

3114. 3-ureidopropanoate amidohydrolase (MAR04347), EC 3.5.1.6
   3-ureidopropionate + H+ + H2O => beta-alanine + CO2 + NH3  (cytosol)
   Genes: UPB1

3115. MAR04841, EC 1.2.1.5
   H+ + NADH + ribose => NAD+ + ribitol  (cytosol)
   Genes: ALDH3B1 or ALDH3A1 or ALDH3B2 or ALDH1A3

3116. (reversible) (MAR04841_REV), EC 1.2.1.5
   NAD+ + ribitol => H+ + NADH + ribose  (cytosol)
   Genes: ALDH3B1 or ALDH3A1 or ALDH3B2 or ALDH1A3

3117. S-Adenosyl-L-methionine:guanidinoacetate N-methyltransferase (reversible) (MAR04583_REV), EC 2.1.1.2
   guanidinoacetate + SAM => creatine + H+ + SAH  (cytosol)
   Genes: GAMT

3118. S-Adenosyl-L-methionine:guanidinoacetate N-methyltransferase (MAR04583), EC 2.1.1.2
   creatine + H+ + SAH => guanidinoacetate + SAM  (cytosol)
   Genes: GAMT

3119. MAR04584, EC 2.7.3.2
   ATP + creatine => ADP + creatine-phosphate + H+  (cytosol)
   Genes: CKM or CKMT2 or CKB or CKMT1A or CKMT1B

3120. (reversible) (MAR04584_REV), EC 2.7.3.2
   ADP + creatine-phosphate + H+ => ATP + creatine  (cytosol)
   Genes: CKM or CKMT2 or CKB or CKMT1A or CKMT1B

3121. MAR08431
   creatine-phosphate => creatinine + Pi  (cytosol)

3122. S-Adenosyl-L-methionine:amine N-methyltransferase (MAR04555), EC 2.1.1.49
   SAM + serotonin => H+ + N-methylserotonin + SAH  (cytosol)
   Genes: INMT

3123. S-Adenosyl-L-methionine:amine N-methyltransferase (MAR04556), EC 2.1.1.49
   N-methylserotonin + SAM => bufotenine + 2 H+ + SAH  (cytosol)
   Genes: INMT

3124. S-Adenosyl-L-methionine:amine N-methyltransferase (reversible) (MAR04556_REV), EC 2.1.1.49
   bufotenine + 2 H+ + SAH => N-methylserotonin + SAM  (cytosol)
   Genes: INMT

3125. 5-hydroxytryptamine:oxygen 2,3-dioxygenase (indole-decyclizing) (MAR04557), EC 1.13.11.52
   O2 + serotonin => formyl-5-hydroxykynurenamine  (cytosol)
   Genes: IDO1 or IDO2

3126. 5-Hydroxytryptamine:oxygen oxidoreductase(deaminating)(flavin-containing) (MAR04558), EC 1.4.3.4
   H2O + O2 + serotonin => 5-hydroxyindoleacetaldehyde + H+ + H2O2 + NH3  (cytosol)
   Genes: MAOB or MAOA

3127. 5-Hydroxyindoleacetaldehyde:NAD+ oxidoreductase (MAR04559), EC 1.2.1.3
   5-hydroxyindoleacetaldehyde + H2O + NAD+ => 5-hydroxyindoleacetate + 2 H+ + NADH  (cytosol)
   Genes: ALDH3A2 or ALDH2 or ALDH1B1 or ALDH9A1 or ALDH7A1

3128. S-Adenosyl-L-methionine:N-acetylserotonin O-methyltransferase (MAR04564), EC 2.1.1.4
   5-hydroxyindoleacetate + SAM => 5-methoxyindoleacetate + H+ + SAH  (cytosol)
   Genes: ASMT

3129. 5-hydroxyindoleacetaldehyde:oxygen oxidoreductase (MAR04560), EC 1.2.3.1
   5-hydroxyindoleacetaldehyde + H2O + O2 => 5-hydroxyindoleacetate + H+ + H2O2  (cytosol)
   Genes: AOX1

3130. MAR04561, EC 1.1.1.1
   5-hydroxyindoleacetaldehyde + H+ + NADPH => 5-hydroxytryptophol + NADP+  (cytosol)
   Genes: ADHFE1 or ADH6 or ADH1A or ADH7 or ADH1B or ADH5 or ADH4 or ADH1C

3131. (reversible) (MAR04561_REV), EC 1.1.1.1
   5-hydroxytryptophol + NADP+ => 5-hydroxyindoleacetaldehyde + H+ + NADPH  (cytosol)
   Genes: ADHFE1 or ADH6 or ADH1A or ADH7 or ADH1B or ADH5 or ADH4 or ADH1C

3132. MAR04563, EC 2.1.1.6
   5-hydroxytryptophol + SAM => 5-methoxytryptophol + H+ + SAH  (cytosol)
   Genes: COMT or LRRC51

3133. Triphosphate phosphohydrolase (MAR05363), EC 3.6.1.25
   H2O + triphosphate => H+ + Pi + PPi  (cytosol)

3134. 7,8-dihydroneopterin-3'-triphosphate phosphohydrolase (alkaline optimum) (MAR04816), EC 3.1.3.1
   6-[(1S,2R)-1,2-dihydroxy-3-triphosphooxypropyl]-7,8-dihydropterin + 3 H2O => dihydroneopterin + 2 H+ + 3 Pi  (cytosol)
   Genes: ALPL or ALPP or ALPG or ALPI

3135. 2-amino-4-hydroxy-6-(erythro-1,2,3-trihydroxypropyl) dihydropteridine triphosphate hydrolase (reversible) (MAR04817_REV), EC 3.5.4.16
   6-[(1S,2R)-1,2-dihydroxy-3-triphosphooxypropyl]-7,8-dihydropterin + H2O => 2,5-diamino-6-(5-triphosphoryl-3,4-trihydroxy-2-oxopentyl)-amino-4-oxopyrimidine  (cytosol)
   Genes: GCH1

3136. 2,5-diaminopyrimidine nucleoside triphosphate mutase (MAR04835), EC 3.5.4.16
   2,5-diamino-6-(5-triphosphoryl-3,4-trihydroxy-2-oxopentyl)-amino-4-oxopyrimidine => 2,5-diaminopyrimidine nucleoside triphosphate  (cytosol)
   Genes: GCH1

3137. MAR07978, EC 2.8.2.14
   PAPS + testosterone => H+ + PAP + testosterone sulfate  (cytosol)
   Genes: SULT2A1

3138. 5alpha-androstane-3,17-dione:NADP+ delta4-oxidoreductase (MAR02014), EC 1.3.1.3, 1.3.99.6
   4-androstene-3,17-dione + H+ + NADPH => 5alpha-androstane-3,17-dione + NADP+  (cytosol)
   Genes: AKR1D1

3139. 5alpha-androstane-3,17-dione:NADP+ delta4-oxidoreductase (reversible) (MAR02014_REV), EC 1.3.1.3, 1.3.99.6
   5alpha-androstane-3,17-dione + NADP+ => 4-androstene-3,17-dione + H+ + NADPH  (cytosol)
   Genes: AKR1D1

3140. 19-hydroxyandrostenedione,NADPH---hemoprotein reductase:oxygen 19-oxidoreductase (MAR02032), EC 1.14.14.1
   4-androstene-3,17-dione + 2 H+ + O2 => 19-hydroxyandrostenedione + H2O  (cytosol)
   Genes: CYP3A43 or CYP2D6 or CYP3A5 or CYP2C18 or CYP2E1 or CYP2J2 or CYP19A1 or CYP1B1 or CYP2C9 or CYP2C8 or CYP1A1 or CYP1A2 or CYP4B1 or CYP2U1 or CYP3A4 or CYP3A7 or CYP2C19 or CYP2S1 or CYP4F11 or CYP4Z1 or CYP4F12 or CYP4X1 or CYP4F8 or CYP2B6 or CYP2F1 or CYP2A13 or CYP2A7 or CYP2A6

3141. MAR02033, EC 1.14.14.1
   19-hydroxyandrostenedione + 2 H+ + O2 => 19-oxoandrostenedione + 2 H2O  (cytosol)
   Genes: CYP3A43 or CYP2D6 or CYP3A5 or CYP2C18 or CYP2E1 or CYP2J2 or CYP19A1 or CYP1B1 or CYP2C9 or CYP2C8 or CYP1A1 or CYP1A2 or CYP4B1 or CYP2U1 or CYP3A4 or CYP3A7 or CYP2C19 or CYP2S1 or CYP4F11 or CYP4Z1 or CYP4F12 or CYP4X1 or CYP4F8 or CYP2B6 or CYP2F1 or CYP2A13 or CYP2A7 or CYP2A6

3142. 19-oxoandrostenedione,NADPH---hemoprotein reductase:oxygen oxidoreductase (aromatizing, formate-forming) (MAR02034), EC 1.14.14.1
   19-oxoandrostenedione + NADPH + O2 => estrone + formate + H2O + NADP+  (cytosol)
   Genes: CYP3A43 or CYP2D6 or CYP3A5 or CYP2C18 or CYP2E1 or CYP2J2 or CYP19A1 or CYP1B1 or CYP2C9 or CYP2C8 or CYP1A1 or CYP1A2 or CYP4B1 or CYP2U1 or CYP3A4 or CYP3A7 or CYP2C19 or CYP2S1 or CYP4F11 or CYP4Z1 or CYP4F12 or CYP4X1 or CYP4F8 or CYP2B6 or CYP2F1 or CYP2A13 or CYP2A7 or CYP2A6

3143. Estradiol-17beta:NADP+ 17-oxidoreductase (MAR02036), EC 1.1.1.62
   estrone + H+ + NADPH => estradiol-17beta + NADP+  (cytosol)
   Genes: HSD17B6 or HSD17B2 or HSD17B1 or HSD17B7 or HSD17B12 or HSD17B11 or HSD17B8

3144. 3'-Phosphoadenylylsulfate:estrone 3-sulfotransferase (MAR02037), EC 2.8.2.4
   estrone + PAPS => estrone 3-sulfate + H+ + PAP  (cytosol)
   Genes: SULT1E1 or SULT1A1 or SULT1A3

3145. Estrone 3-sulfate sulfohydrolase (MAR02038), EC 3.1.6.1, 3.1.6.2
   estrone 3-sulfate + H2O => estrone + H+ + sulfate  (cytosol)
   Genes: ARSD or STS or ARSL

3146. MAR02049, EC 1.14.13.67
   estrone + H+ + NADPH + O2 => 4-hydroxyestrone + H2O + NADP+  (cytosol)
   Genes: CYP3A4

3147. MAR02052, EC 2.1.1.6
   4-hydroxyestrone + SAM => 4-methoxyestrone + H+ + SAH  (cytosol)
   Genes: COMT or LRRC51

3148. (reversible) (MAR02052_REV), EC 2.1.1.6
   4-methoxyestrone + H+ + SAH => 4-hydroxyestrone + SAM  (cytosol)
   Genes: COMT or LRRC51

3149. MAR02076, EC 1.11.1.7, 1.11.1.8, 1.11.2.2
   4-hydroxyestrone + H+ + H2O2 => estrone-3,4-semiquinone + 2 H2O  (cytosol)
   Genes: MPO or TPO or PRDX6 or EPX or LPO

3150. (reversible) (MAR02076_REV), EC 1.11.1.7, 1.11.1.8, 1.11.2.2
   estrone-3,4-semiquinone + 2 H2O => 4-hydroxyestrone + H+ + H2O2  (cytosol)
   Genes: MPO or TPO or PRDX6 or EPX or LPO

3151. MAR02079
   estrone-3,4-semiquinone + O2 => estrone-3,4-quinone + H+ + O2-  (cytosol)

3152. MAR02053, EC 1.14.14.1
   estrone + H+ + NADPH + O2 => 16alpha-hydroxyestrone + H2O + NADP+  (cytosol)
   Genes: CYP3A43 or CYP2D6 or CYP3A5 or CYP2C18 or CYP2E1 or CYP2J2 or CYP19A1 or CYP1B1 or CYP2C9 or CYP2C8 or CYP1A1 or CYP1A2 or CYP4B1 or CYP2U1 or CYP3A4 or CYP3A7 or CYP2C19 or CYP2S1 or CYP4F11 or CYP4Z1 or CYP4F12 or CYP4X1 or CYP4F8 or CYP2B6 or CYP2F1 or CYP2A13 or CYP2A7 or CYP2A6

3153. MAR02055, EC 1.14.13.67
   estrone + H+ + NADPH + O2 => 2-hydroxyestrone + H2O + NADP+  (cytosol)
   Genes: CYP3A4

3154. S-adenosyl-L-methionine:2-Hydroxyestrone O-methyltransferase (MAR02058), EC 2.1.1.6
   2-hydroxyestrone + SAM => 2-methoxyestrone + H+ + SAH  (cytosol)
   Genes: COMT or LRRC51

3155. S-adenosyl-L-methionine:2-Hydroxyestrone O-methyltransferase (reversible) (MAR02058_REV), EC 2.1.1.6
   2-methoxyestrone + H+ + SAH => 2-hydroxyestrone + SAM  (cytosol)
   Genes: COMT or LRRC51

3156. (reversible) (MAR02060_REV), EC 2.1.1.6
   2-hydroxyestrone + SAM => 2-hydroxy-3-methoxyestrone + H+ + SAH  (cytosol)
   Genes: COMT or LRRC51

3157. MAR02060, EC 2.1.1.6
   2-hydroxy-3-methoxyestrone + H+ + SAH => 2-hydroxyestrone + SAM  (cytosol)
   Genes: COMT or LRRC51

3158. MAR02061, EC 1.11.1.7, 1.11.1.8, 1.11.2.2
   2-hydroxyestrone + H+ + H2O2 => estrone-2,3-semiquinone + 2 H2O  (cytosol)
   Genes: MPO or TPO or PRDX6 or EPX or LPO

3159. (reversible) (MAR02061_REV), EC 1.11.1.7, 1.11.1.8, 1.11.2.2
   estrone-2,3-semiquinone + 2 H2O => 2-hydroxyestrone + H+ + H2O2  (cytosol)
   Genes: MPO or TPO or PRDX6 or EPX or LPO

3160. MAR02064
   estrone-2,3-semiquinone + O2 => estrone-2,3-quinone + H+ + O2-  (cytosol)

3161. Hydroxylation of Androst-4-Ene-3, 17-Dione (MAR09937), EC 1.14.14.1
   4-androstene-3,17-dione + H+ + NADPH + O2 => H2O + NADP+ + 19-Hydroxyandrost-4-Ene-3,17-Dione  (cytosol)
   Genes: CYP2D6

3162. Androsterone:NAD+ oxidoreductase (MAR02016), EC 1.1.1.209, 1.1.1.213, 1.1.1.50
   5alpha-androstane-3,17-dione + H+ + NADH => androsterone + NAD+  (cytosol)
   Genes: AKR1C2 or AKR1C1 or AKR1C3 or AKR1C4

3163. Androsterone:NADP+ oxidoreductase (MAR02018), EC 1.1.1.209, 1.1.1.213, 1.1.1.50
   5alpha-androstane-3,17-dione + H+ + NADPH => androsterone + NADP+  (cytosol)
   Genes: AKR1C2 or AKR1C1 or AKR1C3 or AKR1C4

3164. 3'-phosphoadenylylsulfate:alcohol sulfotransferase (MAR01969), EC 2.8.2.4
   dehydroepiandrosterone + PAPS => dehydroepiandrosterone sulfate + H+ + PAP  (cytosol)
   Genes: SULT1E1

3165. 3beta-Hydroxyandrost-5-en-17-one 3-sulfate sulfohydrolase (MAR00794), EC 3.1.6.2
   dehydroepiandrosterone sulfate + H2O => dehydroepiandrosterone + H+ + sulfate  (cytosol)
   Genes: STS

3166. MAR01959, EC 1.14.99.-
   17alpha-hydroxypregnenolone + NADPH + O2 => acetate + dehydroepiandrosterone + H2O + NADP+  (cytosol)
   Genes: CYP17A1 or BCO2

3167. MAR01962, EC 2.8.2.2
   17alpha-hydroxypregnenolone + PAPS => 17alpha-hydroxypregnenolone sulfate + H+ + PAP  (cytosol)
   Genes: SULT2B1

3168. MAR01963, EC 3.1.6.2
   17alpha-hydroxypregnenolone sulfate + H2O => 17alpha-hydroxypregnenolone + H+ + sulfate  (cytosol)
   Genes: STS

3169. 17alpha-Hydroxypregnenolone:NAD+ 3-oxidoreductase (MAR01982), EC 1.1.1.145
   17alpha-hydroxypregnenolone + NAD+ => H+ + NADH + pregn-5-ene-3,20-dione-17-ol  (cytosol)
   Genes: HSD3B1 or HSD3B2

3170. MAR01983, EC 5.3.3.1
   pregn-5-ene-3,20-dione-17-ol => 17alpha-hydroxyprogesterone  (cytosol)
   Genes: HSD3B1 or HSD3B2

3171. MAR01985, EC 1.14.99.-
   17alpha-hydroxyprogesterone + NADPH + O2 => 4-androstene-3,17-dione + acetate + H2O + NADP+  (cytosol)
   Genes: CYP17A1 or BCO2

3172. MAR01988, EC 1.14.99.10
   17alpha-hydroxyprogesterone + H+ + NADPH + O2 => 11-deoxycortisol + H2O + NADP+  (cytosol)
   Genes: CYP21A2

3173. steroid,reduced-adrenal-ferredoxin:oxygen oxidoreductase (11-hydroxylating) (MAR01989), EC 1.14.15.4
   17alpha-hydroxyprogesterone + H+ + NADPH + O2 => 21-deoxycortisol + H2O + NADP+  (cytosol)
   Genes: CYP11B1 or CYP11B2

3174. 17alpha-Hydroxypregnenolone:NAD+ 3-oxidoreductase (MAR07973), EC 5.3.3.1
   17alpha-hydroxypregnenolone + NAD+ => 17alpha-hydroxyprogesterone + H+ + NADH  (cytosol)
   Genes: HSD3B1 or HSD3B2

3175. MAR01931, EC 1.1.1.21
   H+ + isocaproic-aldehyde + NADPH => 4-methylpentan-1-ol + NADP+  (cytosol)
   Genes: AKR1B1 or AKR1B10

3176. 20alpha-Hydroxycholesterol:oxygen oxidoreductase (side-chain-cleaving) (MAR01935), EC 1.14.15.6
   20-hydroxycholesterol + 2 H+ + O2 + 2 reduced adrenal ferredoxin => 20alpha,22beta dihydroxycholesterol + H2O + 2 oxidized adrenal ferredoxin  (cytosol)
   Genes: CYP11A1

3177. 3'-phosphoadenylyl-sulfate:pregnenolone sulfotransferase (MAR01952), EC 2.8.2.2
   PAPS + pregnenolone => H+ + PAP + pregnenolone sulfate  (cytosol)
   Genes: SULT2B1

3178. Pregnenolone-sulfate sulfohydrolase (MAR01953), EC 3.1.6.2
   H2O + pregnenolone sulfate => H+ + pregnenolone + sulfate  (cytosol)
   Genes: STS

3179. Formation of 21-hydroxypregnenolone (MAR01940), EC 1.14.99.10
   H+ + NADPH + O2 + pregnenolone => 21-hydroxypregnenolone + H2O + NADP+  (cytosol)
   Genes: CYP21A2

3180. Formation of 11-deoxycorticosterone (MAR01941), EC 1.1.1.145, 5.3.3.1
   21-hydroxypregnenolone + NAD+ => 11-deoxycorticosterone + H+ + NADH  (cytosol)
   Genes: HSD3B1 or HSD3B2

3181. 11-deoxycorticosterone,reduced ferredoxin:oxygen oxidoreductase (11-hydroxylating) (MAR01942), EC 1.14.15.4
   11-deoxycorticosterone + 2 H+ + O2 + 2 reduced ferredoxin => corticosterone + H2O + 2 oxidized ferredoxin  (cytosol)
   Genes: CYP11B1 or CYP11B2

3182. pregnenolone,NADPH:oxygen oxidoreductase (7alpha-hydroxylating) (MAR01943), EC 1.14.13.100
   H+ + NADPH + O2 + pregnenolone => 7alpha-hydroxypregnenolone + H2O + NADP+  (cytosol)
   Genes: CYP7B1

3183. MAR01944, EC 1.14.99.9
   H+ + NADPH + O2 + pregnenolone => 17alpha-hydroxypregnenolone + H2O + NADP+  (cytosol)
   Genes: CYP17A1

3184. Pregnenolone:NAD+ 3-oxidoreductase (MAR01979), EC 1.1.1.145
   NAD+ + pregnenolone => H+ + NADH + pregn-5-ene-3,20-dione  (cytosol)
   Genes: HSD3B1 or HSD3B2

3185. MAR01980, EC 5.3.3.1
   pregn-5-ene-3,20-dione => progesterone  (cytosol)
   Genes: HSD3B1 or HSD3B2

3186. MAR01981, EC 1.14.99.9
   H+ + NADPH + O2 + progesterone => 17alpha-hydroxyprogesterone + H2O + NADP+  (cytosol)
   Genes: CYP17A1

3187. progesterone,reduced ferredoxin:oxygen oxidoreductase (11-hydroxylating) (MAR01993), EC 1.14.15.4
   H+ + NADPH + O2 + progesterone => 11beta-hydroxyprogesterone + H2O + NADP+  (cytosol)
   Genes: CYP11B1 or CYP11B2

3188. 5alpha-pregnane-3,20-dione:NADP+ delta4-oxidoreductase (reversible) (MAR02002_REV), EC 1.3.1.30
   H+ + NADPH + progesterone => 5alpha-pregnane-3,20-dione + NADP+  (cytosol)
   Genes: SRD5A3 or SRD5A1 or SRD5A2

3189. 5alpha-pregnane-3,20-dione:NADP+ delta4-oxidoreductase (MAR02002), EC 1.3.1.30
   5alpha-pregnane-3,20-dione + NADP+ => H+ + NADPH + progesterone  (cytosol)
   Genes: SRD5A3 or SRD5A1 or SRD5A2

3190. MAR02007, EC 1.14.99.10
   H+ + NADPH + O2 + progesterone => 11-deoxycorticosterone + H2O + NADP+  (cytosol)
   Genes: CYP21A2

3191. 20alpha-Hydroxy-4-pregnen-3-one:NADP+ 20-oxidoreductase (MAR07976)
   H+ + NADPH + progesterone => 20alpha-hydroxy-4-pregnen-3-one + NADP+  (cytosol)
   Genes: AKR1C1

3192. 20alpha-Hydroxy-4-pregnen-3-one:NAD+ 20-oxidoreductase (MAR10066)
   20alpha-hydroxy-4-pregnen-3-one + NAD+ => H+ + NADH + progesterone  (cytosol)
   Genes: AKR1C1

3193. 3alpha-hydroxy-5alpha-pregnan-20-one:NADP+ 3-oxidoreductase (A-specific) (reversible) (MAR02003_REV), EC 1.1.1.213
   5alpha-pregnane-3,20-dione + H+ + NADPH => allopregnanolone + NADP+  (cytosol)
   Genes: AKR1C2 or AKR1C1 or AKR1C3 or AKR1C4

3194. 3alpha-hydroxy-5alpha-pregnan-20-one:NADP+ 3-oxidoreductase (A-specific) (MAR02003), EC 1.1.1.213
   allopregnanolone + NADP+ => 5alpha-pregnane-3,20-dione + H+ + NADPH  (cytosol)
   Genes: AKR1C2 or AKR1C1 or AKR1C3 or AKR1C4

3195. MAR02004, EC 1.1.1.50
   5alpha-pregnane-3,20-dione + H+ + NADH => allopregnanolone + NAD+  (cytosol)
   Genes: AKR1C4

3196. (reversible) (MAR02004_REV), EC 1.1.1.50
   allopregnanolone + NAD+ => 5alpha-pregnane-3,20-dione + H+ + NADH  (cytosol)
   Genes: AKR1C4

3197. MAR02005, EC 1.14.99.10
   allopregnanolone + H+ + NADH + O2 => 21-hydroxyallopregnanolone + H2O + NAD+  (cytosol)
   Genes: CYP21A2

3198. Pregnenolone:NAD+ 3-oxidoreductase (MAR07930), EC 5.3.3.1
   NAD+ + pregnenolone => H+ + NADH + progesterone  (cytosol)
   Genes: HSD3B1 or HSD3B2

3199. 3'-phospho-5'-adenylyl sulfate 3'-phosphohydrolase (MAR04187), EC 3.1.3.7
   H2O + PAPS => adenylyl sulfate + Pi  (cytosol)
   Genes: BPNT2 or BPNT1

3200. MAR04188
   2 H+ + 4 NADPH + PAPS => activated sulphur + 3 H2O + 4 NADP+ + PAP  (cytosol)

3201. 3'-phosphoadenylyl-sulfate:7-hydroxymethyl-12-methylbenz[a]anthracene sulfotransferase (MAR07057), EC 2.8.2.14
   7-hydroxymethyl-12-methylbenz[a]anthracene + PAPS => 7-hydroxymethyl-12-methylbenz[a]anthracene sulfate + PAP  (cytosol)
   Genes: SULT2A1

3202. thiocarboxylated molybdopterin synthase:cyclic pyranopterin phosphate sulfurtransferase (MAR07146)
   cPMP + 7 H+ + 8 NADPH + 2 PAPS => 8 H2O + molybdopterin + 8 NADP+ + 2 PAP  (cytosol)
   Genes: MOCS2

3203. ATP:molybdopterin adenylyltransferase (MAR07147), EC 2.7.7.75
   ATP + H+ + molybdopterin => adenylated molybdopterin + PPi  (cytosol)
   Genes: GPHN

3204. MAR07688, EC 2.8.2.1
   PAPS + PNP => 4-nitrophenyl-sulfate + H+ + PAP  (cytosol)
   Genes: SULT1A1 or SULT1A2 or SULT1A4 or SULT1A3

3205. P-Cresol Sulfate Formation from P-Cresol (MAR10460)
   PAPS + P-Cresol => PAP + P-Cresol Sulfate  (cytosol)
   Genes: SULT1A1

3206. Indoxyl Sulfate Formation from Indoxyl (MAR10462)
   PAPS + Indoxyl => PAP + Indoxyl Sulfate  (cytosol)
   Genes: SULT1A1

3207. Cholic acid sulfotransferase (MAR12173), EC 2.8.2.14
   cholate + PAPS => H+ + PAP + Cholic acid 3-sulfate  (cytosol)
   Genes: SULT2A1

3208. Lithocholic acid sulfotransferase (MAR12282), EC 2.8.2.14
   lithocholate + PAPS => H+ + PAP + Lithocholic acid 3-sulfate  (cytosol)
   Genes: SULT2A1

3209. sulphation of acetaminophen in hepatocytes (MAR12468), EC 2.8.2.1
   PAPS + acetaminophen/paracetamol => H+ + PAP + sulphate-conjugate-acetaminophen  (cytosol)
   Genes: SULT1A1

3210. conjugation of cyclosporine with sulphate for excretion in hepatocytes (MAR12552)
   PAPS + cyclosporine => H+ + PAP + cyclosporine-sulphate  (cytosol)

3211. sulphation of 3-methoxy-acetaminophen in hepatocytes (MAR12836)
   PAPS + SAH + 3-methoxy-acetaminophen => PAP + SAM + sulphate-conjugate-3-methoxy-acetaminophen  (cytosol)

3212. sulphation of thiomethyl-acetaminophen conjugate in hepatocytes (MAR12848)
   PAPS + thiomethyl-conjugate-acetaminophen => H+ + PAP + sulphate-conjugate of thiomethyl-acetaminophen  (cytosol)

3213. sulphation of thiomethyl-sulphoxide-conjugate of acetaminophen in hepatocytes (MAR12874)
   PAPS + thiomethyl-sulphoxide-conjugate-acetaminophen => H+ + PAP + thiomethyl-sulphoxide-acetaminophen-sulphate  (cytosol)

3214. MAR01730, EC 3.1.6.2
   H2O + sulfochenodeoxycholate => chenodiol + H+ + sulfate  (cytosol)
   Genes: STS

3215. UDP-N-acetyl-D-glucosamine 4-epimerase (MAR04159), EC 5.1.3.7
   UDP-N-acetyl-D-galactosamine => UDP-N-acetylglucosamine  (cytosol)
   Genes: GALE

3216. N-acetyl-D-glucosamine 2-epimerase (reversible) (MAR04527_REV), EC 5.1.3.8
   N-acetylglucosamine => N-acetyl-D-mannosamine  (cytosol)
   Genes: RENBP

3217. glycoprotein-N-acetyl-D-glucosaminyl-phospho-D-mannose N-acetyl-D-glucosaminylphosphohydrolase (reversible) (MAR09548_REV), EC 3.1.4.45
   glycoprotein-phospho-D-mannose + N-acetylglucosamine => glycoprotein-N-acetyl-D-glucosaminyl-phospho-D-mannose + H2O  (cytosol)
   Genes: NAGPA

3218. glycoprotein-N-acetyl-D-glucosaminyl-phospho-D-mannose N-acetyl-D-glucosaminylphosphohydrolase (MAR09548), EC 3.1.4.45
   glycoprotein-N-acetyl-D-glucosaminyl-phospho-D-mannose + H2O => glycoprotein-phospho-D-mannose + N-acetylglucosamine  (cytosol)
   Genes: NAGPA

3219. Sialidase, Cytosol (Neu2) (MAR12068)
   H2O + Ganglioside Gm1 => GA1 + N-acetylneuraminate  (cytosol)
   Genes: NEU2

3220. MAR00819, EC 3.2.1.23
   GA1 + H2O => GA2 + galactose  (cytosol)
   Genes: LCT and GLB1L and GLB1 and TMPPE